One subsystem of Generated from BioCyc Pathway/Genome Database (bernardnguyen/RetSynth), a genome-scale metabolic model of an organism or community that the file does not name: 4 reactions.

1. RXN-12869
   2 L-dehydro-ascorbate + oxygen → 2 cyclic-2,3-O-oxalyl-L-threonate + 2 H+  (CCO-CYTOSOL)

2. RXN-12872
   cyclic-2,3-O-oxalyl-L-threonate → cyclic- 3,4-O-oxalyl-L-threonate  (CCO-CYTOSOL)

3. RXN-12873
   cyclic- 3,4-O-oxalyl-L-threonate + H2O → 4-O-oxalyl-L-threonate + H+  (CCO-CYTOSOL)

4. RXN-12874
   4-O-oxalyl-L-threonate + H2O → L-threonate + oxalate + H+  (CCO-CYTOSOL)

Subsystem: L-ascorbate degradation III